Pathway: Bacterial chemotaxis - Stenotrophomonas sp. Pemsol
KEGG pathway steo02030
Organism: Stenotrophomonas sp. Pemsol (Prokaryotes > Bacteria > other Gammaproteobacteria > Stenotrophomonas)
Genes are placed on KEGG's reference pathway by orthology. The organism may not use every step.
Only part of this genome's gene assignments is listed here.
Class: Cellular Processes > Cell motility

Interactions and regulation (reference wiring, genes placed by orthology)
PEM_07645 [cheA] activates PEM_07920 [cheV] by phosphorylation.
PEM_07605 [cheD] activates PEM_04335 [mcp]/PEM_07620 [mcp]/PEM_15650 [mcp].
PEM_04335 [mcp]/PEM_07620 [mcp]/PEM_15650 [mcp] activates PEM_07645 [cheA].
PEM_07610 [cheR] activates and inhibits PEM_04335 [mcp]/PEM_07620 [mcp]/PEM_15650 [mcp] by methylation.
The complex of fliN + PEM_07760 [fliM] + fliG acts indirectly on the complex of motA/motC + PEM_00730 [motB]/PEM_07670 [motB].

Genes
PEM_07610: protein-glutamate O-methyltransferase CheR [K00575; EC 2.1.1.80]
fliG (PEM_07790): flagellar motor switch protein FliG [K02410]
PEM_07760: flagellar motor switch protein FliM [K02416]
fliN (PEM_07755): flagellar motor switch protein FliN [K02417]
motA (PEM_00735): (GenBank) flagellar motor stator protein MotA [K02556]
motC (PEM_07675): (GenBank) flagellar motor protein [K02556]
PEM_00730: motility protein MotB [K02557]
PEM_07670: flagellar motor protein MotD [K02557]
PEM_04335: methyl-accepting chemotaxis protein [K03406]
PEM_07620: methyl-accepting chemotaxis protein [K03406]
PEM_15650: methyl-accepting chemotaxis protein [K03406]
PEM_07645: chemotaxis protein CheA [K03407; EC 2.7.13.3]
PEM_07605: chemotaxis protein CheD [K03411; EC 3.5.1.44]
PEM_07685: chemotaxis protein CheZ [K03414]
PEM_07920: two-component system, chemotaxis family, chemotaxis protein CheV [K03415]
